BiGGr 374923_7: Cell Envelope Biosynthesis
Organism: Shigella flexneri 1a (genome 374923.7)
138 reactions and 53 genes.

1. phosphoglucosamine mutase, EC 5.4.2.10
   alpha-D-glucosamine 1-phosphate(1-) <=> alpha-D-glucosamine 6-phosphate(1-)  (cytosol)
   Genes: IEOAGEKA_01100

2. glutamate racemase, EC 5.1.1.3
   D-glutamate(1-) <=> L-glutamate(1-)  (cytosol)
   Genes: IEOAGEKA_00212

3. DTDP-4-amino-4,6-dideoxy-D-glucose transaminase
   dTDP-4-dehydro-6-deoxy-alpha-D-glucose(2-) + L-glutamate(1-) => DTDP-4-amino-4,6-dideoxy-D-galactose + 2-oxoglutarate(2-)  (cytosol)
   Genes: IEOAGEKA_00417

4. DTDP-4-amino-4,6-dideoxy-D-glucose acetyltransferase
   DTDP-4-amino-4,6-dideoxy-D-galactose + acetyl-CoA(4-) => DTDP-4-acetamido-4,6-dideoxy-D-galactose + coenzyme A(4-) + hydron  (cytosol)
   Genes: IEOAGEKA_00418

5. DTDP-N-4-acetamido-4,6-dideoxy-D-galactose transferase
   DTDP-4-acetamido-4,6-dideoxy-D-galactose + beta-D-ManNAcA-(1->4)-alpha-D-GlcNAc-1-diphospho-ditrans,polycis-undecaprenol(3-) => dTDP(3-) + hydron + alpha-D-FucNAc4-(1->4)-beta-D-ManNAcA-(1->4)-D-GlcNAc-undecaprenyl diphosphate(3-)  (cytosol)
   Genes: IEOAGEKA_00415

6. UDP-N-acetylglucosamine diphosphorylase, EC 2.7.7.23
   N-acetyl-alpha-D-glucosamine 1-phosphate(2-) + hydron + UTP(4-) => diphosphate(3-) + UDP-N-acetyl-alpha-D-glucosamine(2-)  (cytosol)
   Genes: IEOAGEKA_00479

7. UDP-N-acetylglucosamine 1-carboxyvinyltransferase
   phosphonatoenolpyruvate + UDP-N-acetyl-alpha-D-glucosamine(2-) => phosphate + UDP-N-acetyl-3-O-(1-carboxylatovinyl)-alpha-D-glucosamine(3-)  (cytosol)
   Genes: IEOAGEKA_01087

8. UDP-N-acetylenolpyruvoylglucosamine reductase, EC 1.3.1.98
   hydron + NADPH(4-) + UDP-N-acetyl-3-O-(1-carboxylatovinyl)-alpha-D-glucosamine(3-) => NADP(3-) + UDP-N-acetyl-alpha-D-muramate(3-)  (cytosol)
   Genes: IEOAGEKA_00207

9. 3-oxoacyl-[acyl-carrier-protein] reductase (n-C12:0)
   3-Oxododecanoyl-[acyl-carrier protein] + hydron + NADPH(4-) <=> (R)-3-Hydroxydodecanoyl-[acyl-carrier protein] + NADP(3-)  (cytosol)
   Genes: IEOAGEKA_03373

10. 3-hydroxyacyl-[acyl-carrier-protein] dehydratase (n-C12:0)
   (R)-3-Hydroxydodecanoyl-[acyl-carrier protein] => Trans-Dodec-2-enoyl-[acyl-carrier protein] + H2O  (cytosol)
   Genes: IEOAGEKA_04479 or IEOAGEKA_03592

11. Enoyl-[acyl-carrier-protein] reductase (NADPH) (n-C12:0)
   Trans-Dodec-2-enoyl-[acyl-carrier protein] + hydron + NADPH(4-) => Dodecanoyl-ACP (n-C12:0ACP) + NADP(3-)  (cytosol)
   Genes: IEOAGEKA_03158

12. 3-oxoacyl-[acyl-carrier-protein] synthase (n-C14:0)
   Dodecanoyl-ACP (n-C12:0ACP) + Malonyl-[acyl-carrier protein] + hydron => 3-Oxotetradecanoyl-[acyl-carrier protein] + Acyl carrier protein + CO2  (cytosol)
   Genes: IEOAGEKA_01985 or IEOAGEKA_03371

13. 3-oxoacyl-[acyl-carrier-protein] reductase (n-C14:0)
   3-Oxotetradecanoyl-[acyl-carrier protein] + hydron + NADPH(4-) <=> (R)-3-Hydroxytetradecanoyl-[acyl-carrier protein] + NADP(3-)  (cytosol)
   Genes: IEOAGEKA_03373

14. 3-hydroxyacyl-[acyl-carrier-protein] dehydratase (n-C14:0)
   (R)-3-Hydroxytetradecanoyl-[acyl-carrier protein] => Trans-Tetradec-2-enoyl-[acyl-carrier protein] + H2O  (cytosol)
   Genes: IEOAGEKA_03592 or IEOAGEKA_04479

15. Enoyl-[acyl-carrier-protein] reductase (NADH) (n-C14:0)
   Trans-Tetradec-2-enoyl-[acyl-carrier protein] + hydron + NADH(2-) => Myristoyl-ACP (n-C14:0ACP) + NAD(1-)  (cytosol)
   Genes: IEOAGEKA_03158

16. 3-oxoacyl-[acyl-carrier-protein] synthase (n-C16:0)
   Malonyl-[acyl-carrier protein] + Myristoyl-ACP (n-C14:0ACP) + hydron => 3-Oxohexadecanoyl-[acyl-carrier protein] + Acyl carrier protein + CO2  (cytosol)
   Genes: IEOAGEKA_01985 or IEOAGEKA_03371

17. 3-oxoacyl-[acyl-carrier-protein] reductase (n-C16:0)
   3-Oxohexadecanoyl-[acyl-carrier protein] + hydron + NADPH(4-) <=> R-3-hydroxypalmitoyl-[acyl-carrier protein] + NADP(3-)  (cytosol)
   Genes: IEOAGEKA_03373

18. 3-hydroxyacyl-[acyl-carrier-protein] dehydratase (n-C16:0)
   R-3-hydroxypalmitoyl-[acyl-carrier protein] => Trans-Hexadec-2-enoyl-[acyl-carrier protein] + H2O  (cytosol)
   Genes: IEOAGEKA_03592 or IEOAGEKA_04479

19. Enoyl-[acyl-carrier-protein] reductase (NADPH) (n-C16:0)
   Trans-Hexadec-2-enoyl-[acyl-carrier protein] + hydron + NADPH(4-) => Palmitoyl-ACP (n-C16:0ACP) + NADP(3-)  (cytosol)
   Genes: IEOAGEKA_03158

20. 3-oxoacyl-[acyl-carrier-protein] synthase (n-C18:0)
   Malonyl-[acyl-carrier protein] + Palmitoyl-ACP (n-C16:0ACP) + hydron => 3-Oxooctadecanoyl-[acyl-carrier protein] + Acyl carrier protein + CO2  (cytosol)
   Genes: IEOAGEKA_03371 or IEOAGEKA_01985

21. 3-oxoacyl-[acyl-carrier-protein] reductase (n-C18:0)
   3-Oxooctadecanoyl-[acyl-carrier protein] + hydron + NADPH(4-) <=> (R)-3-Hydroxyoctadecanoyl-[acyl-carrier protein] + NADP(3-)  (cytosol)
   Genes: IEOAGEKA_03373

22. 3-hydroxyacyl-[acyl-carrier-protein] dehydratase (n-C18:0)
   (R)-3-Hydroxyoctadecanoyl-[acyl-carrier protein] => Trans-octadec-2-enoyl-[acyl-carrier protein] + H2O  (cytosol)
   Genes: IEOAGEKA_03592 or IEOAGEKA_04479

23. Enoyl-[acyl-carrier-protein] reductase (NADH) (n-C18:0)
   Trans-octadec-2-enoyl-[acyl-carrier protein] + hydron + NADH(2-) => Octadecanoyl-ACP (n-C18:0ACP) + NAD(1-)  (cytosol)
   Genes: IEOAGEKA_03158

24. UDPglucose 6-dehydrogenase, EC 1.1.1.22
   H2O + 2 NAD(1-) + UDP-alpha-D-glucose(2-) => 3 hydron + 2 NADH(2-) + UDP-alpha-D-glucuronate(3-)  (cytosol)
   Genes: IEOAGEKA_02304

25. GDP-4-oxo-L-fucose reductase, EC 1.1.1.271
   GDP-4-dehydro-6-deoxy-alpha-D-mannose(2-) + hydron + NADPH(4-) => GDP-beta-L-fucose(2-) + NADP(3-)  (cytosol)
   Genes: IEOAGEKA_02278

26. 3-oxoacyl-[acyl-carrier-protein] reductase (n-C6:0)
   3-Oxohexanoyl-[acyl-carrier protein] + hydron + NADPH(4-) <=> (R)-3-Hydroxyhexanoyl-[acyl-carrier protein] + NADP(3-)  (cytosol)
   Genes: IEOAGEKA_03373

27. 3-hydroxyacyl-[acyl-carrier-protein] dehydratase (n-C6:0)
   (R)-3-Hydroxyhexanoyl-[acyl-carrier protein] => Trans-Hex-2-enoyl-[acyl-carrier protein] + H2O  (cytosol)
   Genes: IEOAGEKA_03592 or IEOAGEKA_04479

28. Enoyl-[acyl-carrier-protein] reductase (NADPH) (n-C6:0)
   Trans-Hex-2-enoyl-[acyl-carrier protein] + hydron + NADPH(4-) => Hexanoyl-ACP (n-C6:0ACP) + NADP(3-)  (cytosol)
   Genes: IEOAGEKA_03158

29. 3-oxoacyl-[acyl-carrier-protein] synthase (n-C8:0)
   Hexanoyl-ACP (n-C6:0ACP) + Malonyl-[acyl-carrier protein] + hydron => 3-Oxooctanoyl-[acyl-carrier protein] + Acyl carrier protein + CO2  (cytosol)
   Genes: IEOAGEKA_01985 or IEOAGEKA_03371

30. 3-oxoacyl-[acyl-carrier-protein] reductase (n-C8:0)
   3-Oxooctanoyl-[acyl-carrier protein] + hydron + NADPH(4-) <=> (R)-3-Hydroxyoctanoyl-[acyl-carrier protein] + NADP(3-)  (cytosol)
   Genes: IEOAGEKA_03373

31. 3-hydroxyacyl-[acyl-carrier-protein] dehydratase (n-C8:0)
   (R)-3-Hydroxyoctanoyl-[acyl-carrier protein] => Trans-Oct-2-enoyl-[acyl-carrier protein] + H2O  (cytosol)
   Genes: IEOAGEKA_03592 or IEOAGEKA_04479

32. Enoyl-[acyl-carrier-protein] reductase (NADPH) (n-C8:0)
   Trans-Oct-2-enoyl-[acyl-carrier protein] + hydron + NADPH(4-) => Octanoyl-ACP (n-C8:0ACP) + NADP(3-)  (cytosol)
   Genes: IEOAGEKA_03158

33. 3-oxoacyl-[acyl-carrier-protein] synthase (n-C10:0)
   Malonyl-[acyl-carrier protein] + Octanoyl-ACP (n-C8:0ACP) + hydron => 3-Oxodecanoyl-[acyl-carrier protein] + Acyl carrier protein + CO2  (cytosol)
   Genes: IEOAGEKA_01985 or IEOAGEKA_03371

34. 3-oxoacyl-[acyl-carrier-protein] reductase (n-C10:0)
   3-Oxodecanoyl-[acyl-carrier protein] + hydron + NADPH(4-) <=> (R)-3-Hydroxydecanoyl-[acyl-carrier protein] + NADP(3-)  (cytosol)
   Genes: IEOAGEKA_03373

35. 3-hydroxyacyl-[acyl-carrier-protein] dehydratase (n-C10:0)
   (R)-3-Hydroxydecanoyl-[acyl-carrier protein] => Trans-Dec-2-enoyl-[acyl-carrier protein] + H2O  (cytosol)
   Genes: IEOAGEKA_03592 or IEOAGEKA_04479

36. Trans-2-decenoyl-ACP isomerase
   Trans-Dec-2-enoyl-[acyl-carrier protein] <=> Cis-dec-3-enoyl-[acyl-carrier protein] (n-C10:1)  (cytosol)
   Genes: IEOAGEKA_03592

37. 3-oxoacyl-[acyl-carrier-protein] synthase (n-C12:1)
   Cis-dec-3-enoyl-[acyl-carrier protein] (n-C10:1) + Malonyl-[acyl-carrier protein] + hydron => 3-oxo-cis-dodec-5-enoyl-[acyl-carrier protein] + Acyl carrier protein + CO2  (cytosol)
   Genes: IEOAGEKA_01985

38. 3-oxoacyl-[acyl-carrier-protein] reductase (n-C12:1)
   3-oxo-cis-dodec-5-enoyl-[acyl-carrier protein] + hydron + NADPH(4-) => (R)-3-hydroxy-cis-dodec-5-enoyl-[acyl-carrier protein] + NADP(3-)  (cytosol)
   Genes: IEOAGEKA_03373

39. 3-hydroxyacyl-[acyl-carrier-protein] dehydratase (n-C12:1)
   (R)-3-hydroxy-cis-dodec-5-enoyl-[acyl-carrier protein] => Trans-3-cis-5-dodecenoyl-[acyl-carrier protein] + H2O  (cytosol)
   Genes: IEOAGEKA_03592 or IEOAGEKA_04479

40. Enoyl-[acyl-carrier-protein] reductase (NADPH) (n-C12:1)
   Trans-3-cis-5-dodecenoyl-[acyl-carrier protein] + hydron + NADPH(4-) => Cis-dodec-5-enoyl-[acyl-carrier protein] (n-C12:1) + NADP(3-)  (cytosol)
   Genes: IEOAGEKA_03158

41. 3-oxoacyl-[acyl-carrier-protein] synthase (n-C14:1)
   Cis-dodec-5-enoyl-[acyl-carrier protein] (n-C12:1) + Malonyl-[acyl-carrier protein] + hydron => 3-oxo-cis-myristol-7-eoyl-[acyl-carrier protein] + Acyl carrier protein + CO2  (cytosol)
   Genes: IEOAGEKA_01985

42. 3-oxoacyl-[acyl-carrier-protein] reductase (n-C14:1)
   3-oxo-cis-myristol-7-eoyl-[acyl-carrier protein] + hydron + NADPH(4-) => (R)-3-hydroxy-cis-myristol-7-eoyl-[acyl-carrier protein] + NADP(3-)  (cytosol)
   Genes: IEOAGEKA_03373

43. 3-hydroxyacyl-[acyl-carrier-protein] dehydratase (n-C14:1)
   (R)-3-hydroxy-cis-myristol-7-eoyl-[acyl-carrier protein] => Trans-3-cis-7-myristoleoyl-[acyl-carrier protein] + H2O  (cytosol)
   Genes: IEOAGEKA_03592 or IEOAGEKA_04479

44. Enoyl-[acyl-carrier-protein] reductase (NADPH) (n-C14:1)
   Trans-3-cis-7-myristoleoyl-[acyl-carrier protein] + hydron + NADPH(4-) => Cis-tetradec-7-enoyl-[acyl-carrier protein] (n-C14:1) + NADP(3-)  (cytosol)
   Genes: IEOAGEKA_03158

45. 3-oxoacyl-[acyl-carrier-protein] synthase (n-C16:1)
   Malonyl-[acyl-carrier protein] + Cis-tetradec-7-enoyl-[acyl-carrier protein] (n-C14:1) + hydron => 3-oxo-cis-palm-9-eoyl-[acyl-carrier protein] + Acyl carrier protein + CO2  (cytosol)
   Genes: IEOAGEKA_01985

46. 3-oxoacyl-[acyl-carrier-protein] reductase (n-C16:1)
   3-oxo-cis-palm-9-eoyl-[acyl-carrier protein] + hydron + NADPH(4-) => (R)-3-hydroxy-cis-palm-9-eoyl-[acyl-carrier protein] + NADP(3-)  (cytosol)
   Genes: IEOAGEKA_03373

47. 3-hydroxyacyl-[acyl-carrier-protein] dehydratase (n-C16:1)
   (R)-3-hydroxy-cis-palm-9-eoyl-[acyl-carrier protein] => Trans-3-cis-9-palmitoleoyl-[acyl-carrier protein] + H2O  (cytosol)
   Genes: IEOAGEKA_03592 or IEOAGEKA_04479

48. Enoyl-[acyl-carrier-protein] reductase (NADH) (n-C16:1)
   Trans-3-cis-9-palmitoleoyl-[acyl-carrier protein] + hydron + NADH(2-) => Cis-hexadec-9-enoyl-[acyl-carrier protein] (n-C16:1) + NAD(1-)  (cytosol)
   Genes: IEOAGEKA_03158

49. 3-oxoacyl-[acyl-carrier-protein] synthase (n-C18:1)
   Cis-hexadec-9-enoyl-[acyl-carrier protein] (n-C16:1) + Malonyl-[acyl-carrier protein] + hydron => 3-oxo-cis-vacc-11-enoyl-[acyl-carrier protein] + Acyl carrier protein + CO2  (cytosol)
   Genes: IEOAGEKA_03371

50. 3-oxoacyl-[acyl-carrier-protein] reductase (n-C18:1)
   3-oxo-cis-vacc-11-enoyl-[acyl-carrier protein] + hydron + NADPH(4-) => (R)-3-hydroxy-cis-vacc-11-enoyl-[acyl-carrier protein] + NADP(3-)  (cytosol)
   Genes: IEOAGEKA_03373

51. 3-hydroxyacyl-[acyl-carrier-protein] dehydratase (n-C18:1)
   (R)-3-hydroxy-cis-vacc-11-enoyl-[acyl-carrier protein] => Trans-3-cis-11-vacceoyl-[acyl-carrier protein] + H2O  (cytosol)
   Genes: IEOAGEKA_03592 or IEOAGEKA_04479

52. Enoyl-[acyl-carrier-protein] reductase (NADH) (n-C18:1)
   Trans-3-cis-11-vacceoyl-[acyl-carrier protein] + hydron + NADH(2-) => Cis-octadec-11-enoyl-[acyl-carrier protein] (n-C18:1) + NAD(1-)  (cytosol)
   Genes: IEOAGEKA_03158

53. UDP-N-acetyl-D-mannosamine oxidoreductase, EC 1.1.1.336
   H2O + 2 NAD(1-) + UDP-N-acetyl-alpha-D-mannosamine(2-) => 3 hydron + 2 NADH(2-) + UDP-N-acetyl-alpha-D-mannosaminouronate(3-)  (cytosol)
   Genes: IEOAGEKA_00421

54. glucose-1-phosphate thymidylyltransferase, EC 2.7.7.24
   dTTP(4-) + D-glucopyranose 1-phosphate(2-) + hydron => dTDP-alpha-D-glucose(2-) + diphosphate(3-)  (cytosol)
   Genes: IEOAGEKA_02291 or IEOAGEKA_00419

55. dTDPglucose 4,6-dehydratase, EC 4.2.1.46
   dTDP-alpha-D-glucose(2-) => dTDP-4-dehydro-6-deoxy-alpha-D-glucose(2-) + H2O  (cytosol)
   Genes: IEOAGEKA_00420 or IEOAGEKA_02289

56. dTDP-4-dehydrorhamnose 3,5-epimerase, EC 5.1.3.13
   dTDP-4-dehydro-6-deoxy-alpha-D-glucose(2-) => dTDP-4-dehydro-beta-L-rhamnose(2-)  (cytosol)
   Genes: GAP

57. dTDP-4-dehydrorhamnose reductase, EC 1.1.1.133
   dTDP-4-dehydro-beta-L-rhamnose(2-) + hydron + NADPH(4-) => dTDP-6-deoxy-beta-L-mannose(2-) + NADP(3-)  (cytosol)
   Genes: IEOAGEKA_02290

58. 3-oxoacyl-[acyl-carrier-protein] reductase (n-C4:0)
   Acetoacetyl-ACP + hydron + NADPH(4-) <=> (3R)-3-Hydroxyacyl-[acyl-carrier protein] + NADP(3-)  (cytosol)
   Genes: IEOAGEKA_03373

59. 3-hydroxyacyl-[acyl-carrier-protein] dehydratase (n-C4:0)
   (3R)-3-Hydroxyacyl-[acyl-carrier protein] => But-2-enoyl-[acyl-carrier protein] + H2O  (cytosol)
   Genes: IEOAGEKA_03592 or IEOAGEKA_04479

60. Enoyl-[acyl-carrier-protein] reductase (NADPH) (n-C4:0)
   But-2-enoyl-[acyl-carrier protein] + hydron + NADPH(4-) => Butyryl-ACP (n-C4:0ACP) + NADP(3-)  (cytosol)
   Genes: IEOAGEKA_03158

61. 3-oxoacyl-[acyl-carrier-protein] synthase (n-C6:0)
   Butyryl-ACP (n-C4:0ACP) + Malonyl-[acyl-carrier protein] + hydron => 3-Oxohexanoyl-[acyl-carrier protein] + Acyl carrier protein + CO2  (cytosol)
   Genes: IEOAGEKA_03371 or IEOAGEKA_01985

62. Acyl-[acyl-carrier-protein] synthetase (n-C14:0)
   Acyl carrier protein + ATP(4-) + tetradecanoate => Myristoyl-ACP (n-C14:0ACP) + adenosine 5'-monophosphate(2-) + diphosphate(3-)  (cytosol)
   Genes: IEOAGEKA_03372 and IEOAGEKA_01491

63. Fatty-acyl-ACP hydrolase
   Myristoyl-ACP (n-C14:0ACP) + H2O => Acyl carrier protein + hydron + tetradecanoate  (cytosol)
   Genes: IEOAGEKA_04253

64. Acyl-[acyl-carrier-protein] synthetase  (n-C14:1)
   Acyl carrier protein + ATP(4-) + myristoleate => Cis-tetradec-7-enoyl-[acyl-carrier protein] (n-C14:1) + adenosine 5'-monophosphate(2-) + diphosphate(3-)  (cytosol)
   Genes: IEOAGEKA_03372 and IEOAGEKA_01491

65. Fatty-acyl-ACP hydrolase
   Cis-tetradec-7-enoyl-[acyl-carrier protein] (n-C14:1) + H2O => Acyl carrier protein + hydron + myristoleate  (cytosol)
   Genes: IEOAGEKA_04253

66. Acyl-[acyl-carrier-protein] synthetase  (n-C16:0)
   Acyl carrier protein + ATP(4-) + hexadecanoate => Palmitoyl-ACP (n-C16:0ACP) + adenosine 5'-monophosphate(2-) + diphosphate(3-)  (cytosol)
   Genes: IEOAGEKA_03372 and IEOAGEKA_01491

67. Fatty-acyl-ACP hydrolase
   Palmitoyl-ACP (n-C16:0ACP) + H2O => Acyl carrier protein + hydron + hexadecanoate  (cytosol)
   Genes: IEOAGEKA_04253

68. Acyl-[acyl-carrier-protein] synthetase  (n-C16:1)
   Acyl carrier protein + ATP(4-) + palmitoleate => Cis-hexadec-9-enoyl-[acyl-carrier protein] (n-C16:1) + adenosine 5'-monophosphate(2-) + diphosphate(3-)  (cytosol)
   Genes: IEOAGEKA_01491 and IEOAGEKA_03372

69. Fatty-acyl-ACP hydrolase
   Cis-hexadec-9-enoyl-[acyl-carrier protein] (n-C16:1) + H2O => Acyl carrier protein + hydron + palmitoleate  (cytosol)
   Genes: IEOAGEKA_04253

70. Acyl-[acyl-carrier-protein] synthetase  (n-C18:1)
   Acyl carrier protein + ATP(4-) + oleate => Cis-octadec-11-enoyl-[acyl-carrier protein] (n-C18:1) + adenosine 5'-monophosphate(2-) + diphosphate(3-)  (cytosol)
   Genes: IEOAGEKA_03372 and IEOAGEKA_01491

71. Acyl-[acyl-carrier-protein] synthetase  (n-C10:0)
   Acyl carrier protein + ATP(4-) + decanoate => Decanoyl-ACP (n-C10:0ACP) + adenosine 5'-monophosphate(2-) + diphosphate(3-)  (cytosol)
   Genes: IEOAGEKA_03372 and IEOAGEKA_01491

72. 3-oxoacyl-[acyl-carrier-protein] synthase (n-C12:0)
   Decanoyl-ACP (n-C10:0ACP) + Malonyl-[acyl-carrier protein] + hydron => 3-Oxododecanoyl-[acyl-carrier protein] + Acyl carrier protein + CO2  (cytosol)
   Genes: IEOAGEKA_03371 or IEOAGEKA_01985

73. Acyl-[acyl-carrier-protein] synthetase  (n-C8:0)
   Acyl carrier protein + ATP(4-) + octanoate => Octanoyl-ACP (n-C8:0ACP) + adenosine 5'-monophosphate(2-) + diphosphate(3-)  (cytosol)
   Genes: IEOAGEKA_03372 and IEOAGEKA_01491

74. Fatty-acyl-ACP hydrolase
   Octanoyl-ACP (n-C8:0ACP) + H2O => Acyl carrier protein + hydron + octanoate  (cytosol)
   Genes: IEOAGEKA_04253

75. Acyl-[acyl-carrier-protein] synthetase  (n-C18:0)
   Acyl carrier protein + ATP(4-) + octadecanoate => Octadecanoyl-ACP (n-C18:0ACP) + adenosine 5'-monophosphate(2-) + diphosphate(3-)  (cytosol)
   Genes: IEOAGEKA_03372 and IEOAGEKA_01491

76. Acyl-[acyl-carrier-protein] synthetase  (n-C12:0)
   Acyl carrier protein + ATP(4-) + dodecanoate => Dodecanoyl-ACP (n-C12:0ACP) + adenosine 5'-monophosphate(2-) + diphosphate(3-)  (cytosol)
   Genes: IEOAGEKA_03372 and IEOAGEKA_01491

77. Fatty-acyl-ACP hydrolase
   Dodecanoyl-ACP (n-C12:0ACP) + H2O => Acyl carrier protein + dodecanoate + hydron  (cytosol)
   Genes: IEOAGEKA_04253

78. UTP-glucose-1-phosphate uridylyltransferase (irreversible), EC 2.7.7.64, 2.7.7.9
   D-glucopyranose 1-phosphate(2-) + hydron + UTP(4-) => diphosphate(3-) + UDP-alpha-D-glucose(2-)  (cytosol)
   Genes: IEOAGEKA_02288

79. undecaprenyl-phosphate glucose phosphotransferase
   ditrans,polycis-undecaprenyl phosphate(2-) + UDP-alpha-D-glucose(2-) <=> alpha-D-glucosyl ditrans,polycis-undecaprenyl diphosphate(2-) + uridine 5'-monophosphate(2-)  (cytosol)
   Genes: IEOAGEKA_02283

80. mannose-1-phosphate guanylyltransferase (GDP), EC 2.7.7.22
   GDP(3-) + hydron + alpha-D-mannose 1-phosphate(2-) => GDP-alpha-D-mannose(2-) + phosphate  (cytosol)
   Genes: IEOAGEKA_02281

81. GDP-D-mannose dehydratase
   GDP-alpha-D-mannose(2-) => Ecoli_panGEMs__gdpofuc_DUP1 + H2O  (cytosol)
   Genes: IEOAGEKA_02277

82. GDP-4-dehydro-6-deoxy-D-mannose epimerase
   Ecoli_panGEMs__gdpofuc_DUP1 => GDP-4-dehydro-6-deoxy-alpha-D-mannose(2-)  (cytosol)
   Genes: IEOAGEKA_02278

83. GDP-mannose mannosyl hydrolase
   GDP-alpha-D-mannose(2-) + H2O => GDP(3-) + hydron + D-mannopyranose  (cytosol)
   Genes: IEOAGEKA_02279

84. D-alanine-D-alanine ligase (reversible), EC 6.3.2.4
   2 D-alanine + ATP(4-) <=> ADP(3-) + D-alanyl-D-alanine zwitterion + hydron + phosphate  (cytosol)
   Genes: IEOAGEKA_04409 or IEOAGEKA_04562

85. UDP-N-acetylmuramoyl-L-alanyl-D-glutamyl-meso-2,6-diaminopimeloyl-D-alanyl-D-alanine synthetase, EC 6.3.2.10
   D-alanyl-D-alanine zwitterion + ATP(4-) + UDP-N-acetyl-alpha-D-muramoyl-L-alanyl-D-gamma-glutamyl-meso-2,6-diaminoheptanedioate(4-) => ADP(3-) + hydron + phosphate + UDP-N-acetylmuramoyl-L-alanyl-gamma-D-glutamyl-meso-2,6-diaminopimeloyl-D-alanyl-D-alaninate(4-)  (cytosol)
   Genes: IEOAGEKA_04568

86. Enoyl-[acyl-carrier-protein] reductase (NADH) (n-C14:1)
   Trans-3-cis-7-myristoleoyl-[acyl-carrier protein] + hydron + NADH(2-) => Cis-tetradec-7-enoyl-[acyl-carrier protein] (n-C14:1) + NAD(1-)  (cytosol)
   Genes: IEOAGEKA_03158

87. Enoyl-[acyl-carrier-protein] reductase (NADPH) (n-C18:1)
   Trans-3-cis-11-vacceoyl-[acyl-carrier protein] + hydron + NADPH(4-) => Cis-octadec-11-enoyl-[acyl-carrier protein] (n-C18:1) + NADP(3-)  (cytosol)
   Genes: IEOAGEKA_03158

88. Enoyl-[acyl-carrier-protein] reductase (NADPH) (n-C18:0)
   Trans-octadec-2-enoyl-[acyl-carrier protein] + hydron + NADPH(4-) => Octadecanoyl-ACP (n-C18:0ACP) + NADP(3-)  (cytosol)
   Genes: IEOAGEKA_03158

89. Enoyl-[acyl-carrier-protein] reductase (NADPH) (n-C16:1)
   Trans-3-cis-9-palmitoleoyl-[acyl-carrier protein] + hydron + NADPH(4-) => Cis-hexadec-9-enoyl-[acyl-carrier protein] (n-C16:1) + NADP(3-)  (cytosol)
   Genes: IEOAGEKA_03158

90. Enoyl-[acyl-carrier-protein] reductase (NADPH) (n-C10:0)
   Trans-Dec-2-enoyl-[acyl-carrier protein] + hydron + NADPH(4-) => Decanoyl-ACP (n-C10:0ACP) + NADP(3-)  (cytosol)
   Genes: IEOAGEKA_03158

91. Fatty-acyl-ACP hydrolase
   Decanoyl-ACP (n-C10:0ACP) + H2O => Acyl carrier protein + decanoate + hydron  (cytosol)
   Genes: IEOAGEKA_04253

92. Enoyl-[acyl-carrier-protein] reductase (NADH) (n-C12:1)
   Trans-3-cis-5-dodecenoyl-[acyl-carrier protein] + hydron + NADH(2-) => Cis-dodec-5-enoyl-[acyl-carrier protein] (n-C12:1) + NAD(1-)  (cytosol)
   Genes: IEOAGEKA_03158

93. Enoyl-[acyl-carrier-protein] reductase (NADH) (n-C10:0)
   Trans-Dec-2-enoyl-[acyl-carrier protein] + hydron + NADH(2-) => Decanoyl-ACP (n-C10:0ACP) + NAD(1-)  (cytosol)
   Genes: IEOAGEKA_03158

94. Enoyl-[acyl-carrier-protein] reductase (NADH) (n-C12:0)
   Trans-Dodec-2-enoyl-[acyl-carrier protein] + hydron + NADH(2-) => Dodecanoyl-ACP (n-C12:0ACP) + NAD(1-)  (cytosol)
   Genes: IEOAGEKA_03158

95. Enoyl-[acyl-carrier-protein] reductase (NADH) (n-C16:0)
   Trans-Hexadec-2-enoyl-[acyl-carrier protein] + hydron + NADH(2-) => Palmitoyl-ACP (n-C16:0ACP) + NAD(1-)  (cytosol)
   Genes: IEOAGEKA_03158

96. Enoyl-[acyl-carrier-protein] reductase (NADPH) (n-C14:0)
   Trans-Tetradec-2-enoyl-[acyl-carrier protein] + hydron + NADPH(4-) => Myristoyl-ACP (n-C14:0ACP) + NADP(3-)  (cytosol)
   Genes: IEOAGEKA_03158

97. Enoyl-[acyl-carrier-protein] reductase (NADH) (n-C4:0)
   But-2-enoyl-[acyl-carrier protein] + hydron + NADH(2-) => Butyryl-ACP (n-C4:0ACP) + NAD(1-)  (cytosol)
   Genes: IEOAGEKA_03158

98. Enoyl-[acyl-carrier-protein] reductase (NADH) (n-C6:0)
   Trans-Hex-2-enoyl-[acyl-carrier protein] + hydron + NADH(2-) => Hexanoyl-ACP (n-C6:0ACP) + NAD(1-)  (cytosol)
   Genes: IEOAGEKA_03158

99. Enoyl-[acyl-carrier-protein] reductase (NADH) (n-C8:0)
   Trans-Oct-2-enoyl-[acyl-carrier protein] + hydron + NADH(2-) => Octanoyl-ACP (n-C8:0ACP) + NAD(1-)  (cytosol)
   Genes: IEOAGEKA_03158

100. phospho-N-acetylmuramoyl-pentapeptide-transferase (meso-2,6-diaminopimelate), EC 2.7.8.13
   ditrans,polycis-undecaprenyl phosphate(2-) + UDP-N-acetylmuramoyl-L-alanyl-gamma-D-glutamyl-meso-2,6-diaminopimeloyl-D-alanyl-D-alaninate(4-) => undecaprenyldiphospho-N-acetylmuramoyl-L-alanyl-D-gamma-glutamyl-meso-2,6-diaminopimeloyl-D-alanyl-D-alanine(4-) + uridine 5'-monophosphate(2-)  (cytosol)
   Genes: IEOAGEKA_04567

101. UDP-N-acetylglucosamine-N-acetylmuramyl-(pentapeptide)pyrophosphoryl-undecaprenol N-acetylglucosamine transferase, EC 2.4.1.227
   UDP-N-acetyl-alpha-D-glucosamine(2-) + undecaprenyldiphospho-N-acetylmuramoyl-L-alanyl-D-gamma-glutamyl-meso-2,6-diaminopimeloyl-D-alanyl-D-alanine(4-) => hydron + undecaprenyldiphospho-N-acetyl-(N-acetylglucosaminyl)muramoyl-L-alanyl-D-gamma-glutamyl-meso-2,6-diaminopimeloyl-D-alanyl-D-alanine(4-) + UDP(3-)  (cytosol)
   Genes: IEOAGEKA_04564

102. Poly-?-1,6-N-acetyl-D-glucosamine synthase
   Poly-?-1,6-N-acetyl-D-glucosamine + UDP(3-) <=> UDP-N-acetyl-alpha-D-glucosamine(2-)  (cytosol)
   Genes: GAP

103. UDP-N-acetylglucosamine 2-epimerase, EC 5.1.3.14
   UDP-N-acetyl-alpha-D-glucosamine(2-) <=> UDP-N-acetyl-alpha-D-mannosamine(2-)  (cytosol)
   Genes: IEOAGEKA_00422

104. UDP-N-acetylglucosamine:undecaprenylphosphate N-acetylglucosamine -1-phosphate transferase
   UDP-N-acetyl-alpha-D-glucosamine(2-) + ditrans,polycis-undecaprenyl phosphate(2-) => uridine 5'-monophosphate(2-) + N-acetyl-alpha-D-glucosaminyl-1-diphospho-ditrans,polycis-undecaprenol(2-)  (cytosol)
   Genes: IEOAGEKA_00424

105. UDP-N-acetyl-D-mannosaminuronic acid transferase, EC 2.4.1.180
   UDP-N-acetyl-alpha-D-mannosaminouronate(3-) + N-acetyl-alpha-D-glucosaminyl-1-diphospho-ditrans,polycis-undecaprenol(2-) => hydron + UDP(3-) + beta-D-ManNAcA-(1->4)-alpha-D-GlcNAc-1-diphospho-ditrans,polycis-undecaprenol(3-)  (cytosol)
   Genes: IEOAGEKA_00413

106. GDP-mannose phyrophosphatase, EC 3.6.1.-, 3.6.1.21
   GDP-alpha-D-mannose(2-) + H2O => guanosine 5'-monophosphate(2-) + 2 hydron + alpha-D-mannose 1-phosphate(2-)  (cytosol)
   Genes: IEOAGEKA_01861

107. UDP-N-acetylmuramoyl-L-alanine synthetase, EC 6.3.2.8
   L-alanine + ATP(4-) + UDP-N-acetyl-alpha-D-muramate(3-) => ADP(3-) + hydron + phosphate + UDP-N-acetylmuramoyl-L-alaninate(3-)  (cytosol)
   Genes: IEOAGEKA_04563

108. UDP-N-acetylmuramoyl-L-alanyl-D-glutamate synthetase, EC 6.3.2.9
   ATP(4-) + D-glutamate(1-) + UDP-N-acetylmuramoyl-L-alaninate(3-) => ADP(3-) + hydron + phosphate + UDP-N-acetyl-alpha-D-muramoyl-L-alanyl-D-glutamate(4-)  (cytosol)
   Genes: IEOAGEKA_04566

109. UDP-N-acetylmuramoyl-L-alanyl-D-glutamyl-meso-2,6-diaminopimelate synthetase, EC 6.3.2.13
   meso-2,6-diaminopimelic acid dizwitterion + ATP(4-) + UDP-N-acetyl-alpha-D-muramoyl-L-alanyl-D-glutamate(4-) => ADP(3-) + hydron + phosphate + UDP-N-acetyl-alpha-D-muramoyl-L-alanyl-D-gamma-glutamyl-meso-2,6-diaminoheptanedioate(4-)  (cytosol)
   Genes: IEOAGEKA_04569

110. fatty-acid-CoA ligase (hexadecanoate transport via vectoral Co-A coupling)
   ATP(4-) [cytosol] + coenzyme A(4-) [cytosol] + hydron [periplasm] + hexadecanoate [periplasm] => adenosine 5'-monophosphate(2-) [cytosol] + hydron [cytosol] + palmitoyl-CoA(4-) [cytosol] + diphosphate(3-) [cytosol]
   Genes: IEOAGEKA_02888 or IEOAGEKA_03004

111. fatty-acid-CoA thioesterase (hexadecanoate), EC 3.1.2.2, 3.1.2.22
   H2O + palmitoyl-CoA(4-) => coenzyme A(4-) + hydron + hexadecanoate  (cytosol)
   Genes: IEOAGEKA_04196

112. fatty-acid-CoA ligase (octadecanoate transport via vectoral Co-A coupling)
   ATP(4-) [cytosol] + coenzyme A(4-) [cytosol] + hydron [periplasm] + octadecanoate [periplasm] => adenosine 5'-monophosphate(2-) [cytosol] + hydron [cytosol] + diphosphate(3-) [cytosol] + stearoyl-CoA(4-) [cytosol]
   Genes: IEOAGEKA_02888 or IEOAGEKA_03004

113. fatty-acid-CoA thioesterase (octadecanoate), EC 3.1.2.2
   H2O + stearoyl-CoA(4-) => coenzyme A(4-) + hydron + octadecanoate  (cytosol)
   Genes: IEOAGEKA_04196

114. fatty-acid-CoA ligase (octanoate transport via vectoral Co-A coupling)
   ATP(4-) [cytosol] + coenzyme A(4-) [cytosol] + hydron [periplasm] + octanoate [periplasm] => adenosine 5'-monophosphate(2-) [cytosol] + hydron [cytosol] + octanoyl-CoA(4-) [cytosol] + diphosphate(3-) [cytosol]
   Genes: IEOAGEKA_03004 or IEOAGEKA_02888

115. fatty-acid-CoA thioesterase (octanoate)
   H2O + octanoyl-CoA(4-) => coenzyme A(4-) + hydron + octanoate  (cytosol)
   Genes: IEOAGEKA_04196

116. fatty-acid-CoA ligase (hexanoate transport via vectoral Co-A coupling)
   ATP(4-) [cytosol] + coenzyme A(4-) [cytosol] + hydron [periplasm] + hexanoate [periplasm] => adenosine 5'-monophosphate(2-) [cytosol] + hydron [cytosol] + hexanoyl-CoA(4-) [cytosol] + diphosphate(3-) [cytosol]
   Genes: IEOAGEKA_03004 or IEOAGEKA_02888

117. fatty-acid-CoA thioesterase (hexanoate)
   H2O + hexanoyl-CoA(4-) => coenzyme A(4-) + hydron + hexanoate  (cytosol)
   Genes: IEOAGEKA_04196

118. fatty-acid-CoA ligase (decanoate transport via vectoral Co-A coupling)
   ATP(4-) [cytosol] + coenzyme A(4-) [cytosol] + decanoate [periplasm] + hydron [periplasm] => adenosine 5'-monophosphate(2-) [cytosol] + decanoyl-CoA(4-) [cytosol] + hydron [cytosol] + diphosphate(3-) [cytosol]
   Genes: IEOAGEKA_03004 or IEOAGEKA_02888

119. fatty-acid-CoA thioesterase (decanoate), EC 3.1.2.2
   decanoyl-CoA(4-) + H2O => coenzyme A(4-) + decanoate + hydron  (cytosol)
   Genes: IEOAGEKA_04196

120. fatty-acid-CoA ligase (dodecanoate transport via vectoral Co-A coupling)
   ATP(4-) [cytosol] + coenzyme A(4-) [cytosol] + dodecanoate [periplasm] + hydron [periplasm] => adenosine 5'-monophosphate(2-) [cytosol] + lauroyl-CoA(4-) [cytosol] + hydron [cytosol] + diphosphate(3-) [cytosol]
   Genes: IEOAGEKA_02888 or IEOAGEKA_03004

121. fatty-acid-CoA thioesterase (dodecanoate), EC 3.1.2.2
   lauroyl-CoA(4-) + H2O => coenzyme A(4-) + dodecanoate + hydron  (cytosol)
   Genes: IEOAGEKA_04196

122. fatty-acid-CoA ligase (tetradecanoate transport via vectoral Co-A coupling)
   ATP(4-) [cytosol] + coenzyme A(4-) [cytosol] + hydron [periplasm] + tetradecanoate [periplasm] => adenosine 5'-monophosphate(2-) [cytosol] + hydron [cytosol] + diphosphate(3-) [cytosol] + myristoyl-CoA(4-) [cytosol]
   Genes: IEOAGEKA_02888 or IEOAGEKA_03004

123. fatty-acid-CoA thioesterase (tetradecanoate), EC 3.1.2.2
   H2O + myristoyl-CoA(4-) => coenzyme A(4-) + hydron + tetradecanoate  (cytosol)
   Genes: IEOAGEKA_04196

124. fatty-acid-CoA ligase (octadecenoate transport via vectoral Co-A coupling)
   ATP(4-) [cytosol] + coenzyme A(4-) [cytosol] + hydron [periplasm] + oleate [periplasm] => adenosine 5'-monophosphate(2-) [cytosol] + hydron [cytosol] + oleoyl-CoA(4-) [cytosol] + diphosphate(3-) [cytosol]
   Genes: IEOAGEKA_03004 or IEOAGEKA_02888

125. fatty-acid-CoA thioesterase (octadecenoate)
   H2O + oleoyl-CoA(4-) => coenzyme A(4-) + hydron + oleate  (cytosol)
   Genes: IEOAGEKA_04196

126. fatty-acid-CoA ligase (tetradecenoate transport via vectoral Co-A coupling)
   ATP(4-) [cytosol] + coenzyme A(4-) [cytosol] + hydron [periplasm] + myristoleate [periplasm] => adenosine 5'-monophosphate(2-) [cytosol] + hydron [cytosol] + diphosphate(3-) [cytosol] + (9Z)-myristoleoyl-CoA(4-) [cytosol]
   Genes: IEOAGEKA_02888 or IEOAGEKA_03004

127. fatty-acid-CoA thioesterase (tetradecenoate)
   H2O + (9Z)-myristoleoyl-CoA(4-) => coenzyme A(4-) + hydron + myristoleate  (cytosol)
   Genes: IEOAGEKA_04196

128. fatty-acid-CoA ligase (hexadecenoate transport via vectoral Co-A coupling)
   ATP(4-) [cytosol] + coenzyme A(4-) [cytosol] + hydron [periplasm] + palmitoleate [periplasm] => adenosine 5'-monophosphate(2-) [cytosol] + hydron [cytosol] + palmitoleoyl-CoA(4-) [cytosol] + diphosphate(3-) [cytosol]
   Genes: IEOAGEKA_03004 or IEOAGEKA_02888

129. fatty-acid-CoA thioesterase (hexadecenoate)
   H2O + palmitoleoyl-CoA(4-) => coenzyme A(4-) + hydron + palmitoleate  (cytosol)
   Genes: IEOAGEKA_04196

130. glucosamine-1-phosphate N-acetyltransferase, EC 2.3.1.157, 2.3.1.4
   acetyl-CoA(4-) + alpha-D-glucosamine 1-phosphate(1-) => N-acetyl-alpha-D-glucosamine 1-phosphate(2-) + coenzyme A(4-) + hydron  (cytosol)
   Genes: IEOAGEKA_00479

131. glutamine-fructose-6-phosphate transaminase, EC 2.6.1.16
   beta-D-fructofuranose 6-phosphate(2-) + L-glutamine => alpha-D-glucosamine 6-phosphate(1-) + L-glutamate(1-)  (cytosol)
   Genes: IEOAGEKA_00480

132. myo-inositol 1-phosphatase, EC 3.1.3.25
   H2O + 1D-myo-inositol 1-phosphate(2-) => myo-inositol + phosphate  (cytosol)
   Genes: IEOAGEKA_01785

133. undecaprenyl-diphosphatase
   H2O + ditrans,polycis-undecaprenyl diphosphate(3-) => hydron + phosphate + ditrans,polycis-undecaprenyl phosphate(2-)  (cytosol)
   Genes: IEOAGEKA_03763 or IEOAGEKA_03171 or IEOAGEKA_01232

134. undecaprenyl-diphosphatase (periplasm)
   H2O + ditrans,polycis-undecaprenyl diphosphate(3-) => hydron + phosphate + ditrans,polycis-undecaprenyl phosphate(2-)  (periplasm)
   Genes: IEOAGEKA_03171 or IEOAGEKA_01232 or IEOAGEKA_03763

135. 5-keto-4-deoxyuronate isomerase
   5-dehydro-4-deoxy-D-glucuronate => 3-deoxy-D-glycero-hexo-2,5-diulosonate  (cytosol)
   Genes: IEOAGEKA_01484

136. ?-D-xyloside xylohydrolase
   Isoprimeverose + H2O => D-glucopyranose + D-xylopyranose  (cytosol)
   Genes: IEOAGEKA_00608

137. UDPgalactopyranose mutase, EC 5.4.99.9
   UDP-alpha-D-galactose(2-) => UDP-alpha-D-galactofuranose(2-)  (cytosol)
   Genes: GAP

138. Ethanolamine ammonia-lyase, EC 4.3.1.7
   ethanolaminium(1+) => acetaldehyde + ammonium  (cytosol)
   Genes: GAP

Genes: IEOAGEKA_01100, IEOAGEKA_00479, IEOAGEKA_01087, IEOAGEKA_00212, IEOAGEKA_00422, IEOAGEKA_02278, IEOAGEKA_03372, IEOAGEKA_01491, IEOAGEKA_02291, IEOAGEKA_00419, IEOAGEKA_00420, IEOAGEKA_02289, IEOAGEKA_02290, IEOAGEKA_00207, IEOAGEKA_04567, IEOAGEKA_04564, IEOAGEKA_00418, IEOAGEKA_02288, IEOAGEKA_04569, IEOAGEKA_04563, IEOAGEKA_04566, IEOAGEKA_02277, IEOAGEKA_04568, IEOAGEKA_00480, IEOAGEKA_02281, IEOAGEKA_01785, IEOAGEKA_02304, IEOAGEKA_00417, IEOAGEKA_00421, IEOAGEKA_00413, IEOAGEKA_00424, IEOAGEKA_00415, IEOAGEKA_02888, IEOAGEKA_03004, IEOAGEKA_03763, IEOAGEKA_03171, IEOAGEKA_01232, IEOAGEKA_04196, IEOAGEKA_02279, IEOAGEKA_04409, IEOAGEKA_04562, IEOAGEKA_03592, IEOAGEKA_01985, IEOAGEKA_03158, IEOAGEKA_03373, IEOAGEKA_04479, IEOAGEKA_03371, IEOAGEKA_01484, IEOAGEKA_04253, IEOAGEKA_01861, IEOAGEKA_00608, IEOAGEKA_02283, GAP